Path2Models BMID000000142005: Fatty acid degradation
Organism: Myxococcus fulvus (strain ATCC BAA-855 / HW-1)
33 reactions and 53 genes.
The model assigns no subsystems; reactions are grouped by the KEGG pathway of their KEGG reaction, so a group may be only a fragment of its pathway. Arrows are two-way because the pipeline did not curate directions.

1. myristoyl-CoA:acetylCoA C-myristoyltransferase (MNXR348_i), EC 2.3.1.155, 2.3.1.16, 2.3.1.9
   CoA + 3-oxopalmitoyl-CoA(4-) ⇌ acetyl-CoA(4-) + myristoyl-CoA(4-)  (intracellular)
   Genes: LILAB_16875

2. Lauroyl-CoA:acetyl-CoA C-acyltransferase (MNXR347_i), EC 2.3.1.155, 2.3.1.16, 2.3.1.9
   CoA + 3-oxotetradecanoyl-CoA ⇌ acetyl-CoA(4-) + lauroyl-CoA(4-)  (intracellular)
   Genes: LILAB_16875

3. Decanoyl-CoA:acetyl-CoA C-acyltransferase (MNXR346_i), EC 2.3.1.155, 2.3.1.16, 2.3.1.9
   CoA + 3-oxolauroyl-CoA ⇌ acetyl-CoA(4-) + decanoyl-CoA  (intracellular)
   Genes: LILAB_16875

4. Octanoyl-CoA:acetyl-CoA C-acyltransferase (MNXR345_i), EC 2.3.1.155, 2.3.1.16, 2.3.1.9
   CoA + 3-oxodecanoyl-CoA ⇌ acetyl-CoA(4-) + octanoyl-CoA(4-)  (intracellular)
   Genes: LILAB_16875

5. Hexanoyl-CoA:acetyl-CoA C-acyltransferase (MNXR344_i), EC 2.3.1.155, 2.3.1.16, 2.3.1.9
   CoA + 3-oxooctanoyl-CoA ⇌ acetyl-CoA(4-) + hexanoyl-CoA  (intracellular)
   Genes: LILAB_16875

6. butanoyl-CoA:acetyl-CoA C-butanoyltransferase (MNXR343_i), EC 2.3.1.155, 2.3.1.16, 2.3.1.9
   CoA + 3-oxohexanoyl-CoA ⇌ acetyl-CoA(4-) + butanoyl-CoA  (intracellular)
   Genes: LILAB_16875 or LILAB_11485 or LILAB_27155

7. Acetyl-CoA:acetyl-CoA C-acetyltransferase (MNXR341_i), EC 2.3.1.16, 2.3.1.9
   CoA + acetoacetyl-CoA(4-) ⇌ 2 acetyl-CoA(4-)  (intracellular)
   Genes: LILAB_11485 or LILAB_27155

8. Butanoyl-CoA:oxygen 2-oxidoreductase (MNXR54960_i), EC 1.3.3.6, 1.3.8.1, 1.3.8.7, 1.3.99.-, 1.3.99.2, 1.3.99.3
   H(+) + crotonoyl-CoA(4-) + FADH2 ⇌ H(+) + butanoyl-CoA + FAD  (intracellular)
   Genes: LILAB_16665 or LILAB_14395

9. Hexanoyl-CoA:(acceptor) 2,3-oxidoreductase (MNXR54961_i), EC 1.3.3.6, 1.3.8.1, 1.3.8.7, 1.3.8.8, 1.3.99.-, 1.3.99.13, 1.3.99.2, 1.3.99.3
   H(+) + FADH2 + trans-hex-2-enoyl-CoA ⇌ H(+) + hexanoyl-CoA + FAD  (intracellular)
   Genes: LILAB_16665 or LILAB_14395

10. Octanoyl-CoA:oxygen 2-oxidoreductase (MNXR54962_i), EC 1.3.3.6, 1.3.8.7, 1.3.8.8, 1.3.99.-, 1.3.99.13, 1.3.99.3
   H(+) + octanoyl-CoA(4-) + FAD ⇌ H(+) + FADH2 + trans-oct-2-enoyl-CoA  (intracellular)
   Genes: LILAB_16665 or LILAB_14395

11. (S)-Hydroxyoctanoyl-CoA hydro-lyase (MNXR1867_i), EC 4.2.1.17, 4.2.1.74
   H2O + trans-oct-2-enoyl-CoA ⇌ (S)-3-hydroxyoctanoyl-CoA  (intracellular)
   Genes: LILAB_11490 or LILAB_17050 or LILAB_17935 or LILAB_21190 or LILAB_34685

12. (S)-hydroxyoctanoyl-CoA:NAD+ oxidoreductase (MNXR2902_i), EC 1.1.1.211, 1.1.1.35
   H(+) + NADH(2-) + 3-oxooctanoyl-CoA ⇌ (S)-3-hydroxyoctanoyl-CoA + NAD(+)  (intracellular)
   Genes: LILAB_11490 or LILAB_33645 or LILAB_34685

13. (S)-3-Hydroxybutanoyl-CoA:NAD+ oxidoreductase (MNXR2899_i), EC 1.1.1.157, 1.1.1.211, 1.1.1.35
   H(+) + NADH(2-) + acetoacetyl-CoA(4-) ⇌ (S)-3-hydroxybutanoyl-CoA(4-) + NAD(+)  (intracellular)
   Genes: LILAB_11490 or LILAB_33645 or LILAB_34685 or LILAB_27195 or LILAB_34095

14. (S)-3-Hydroxybutanoyl-CoA hydro-lyase (MNXR1863_i), EC 4.2.1.-, 4.2.1.116, 4.2.1.17, 4.2.1.55
   H2O + crotonoyl-CoA(4-) ⇌ (S)-3-hydroxybutanoyl-CoA(4-)  (intracellular)
   Genes: LILAB_11490 or LILAB_17050 or LILAB_17935 or LILAB_21190 or LILAB_34685 or LILAB_27190 or MetaCyc_GJEO_2116_MONOMER or MetaCyc_GJEO_2284_MONOMER or MetaCyc_GJEO_2688_MONOMER or MetaCyc_GJEO_4235_MONOMER or MetaCyc_GJEO_4251_MONOMER or MetaCyc_GJEO_5398_MONOMER or MetaCyc_GJEO_5444_MONOMER or MetaCyc_GJEO_7109_MONOMER

15. (S)-3-Hydroxybutanoyl-CoA 3-epimerase (MNXR6494_i), EC 5.1.2.3
   (R)-3-hydroxybutanoyl-CoA(4-) ⇌ (S)-3-hydroxybutanoyl-CoA(4-)  (intracellular)
   Genes: LILAB_11490 or LILAB_34685 or MetaCyc_GJEO_6954_MONOMER

16. (S)-hydroxyhexanoyl-CoA:NAD+ oxidoreductase (MNXR2901_i), EC 1.1.1.211, 1.1.1.35
   H(+) + NADH(2-) + 3-oxohexanoyl-CoA ⇌ (S)-3-hydroxyhexanoyl-CoA + NAD(+)  (intracellular)
   Genes: LILAB_11490 or LILAB_33645 or LILAB_34685

17. (S)-Hydroxyhexanoyl-CoA hydro-lyase (MNXR1866_i), EC 4.2.1.-, 4.2.1.17, 4.2.1.74
   H2O + trans-hex-2-enoyl-CoA ⇌ (S)-3-hydroxyhexanoyl-CoA  (intracellular)
   Genes: LILAB_11490 or LILAB_17050 or LILAB_17935 or LILAB_21190 or LILAB_34685

18. (S)-hydroxydecanoyl-CoA:NAD+ oxidoreductase (MNXR2903_i), EC 1.1.1.211, 1.1.1.35
   H(+) + NADH(2-) + 3-oxodecanoyl-CoA ⇌ (S)-3-hydroxydecanoyl-CoA + NAD(+)  (intracellular)
   Genes: LILAB_11490 or LILAB_33645 or LILAB_34685

19. (S)-Hydroxydecanoyl-CoA hydro-lyase (MNXR1868_i), EC 4.2.1.17, 4.2.1.74
   H2O + trans-dec-2-enoyl-CoA ⇌ (S)-3-hydroxydecanoyl-CoA  (intracellular)
   Genes: LILAB_11490 or LILAB_17050 or LILAB_17935 or LILAB_21190 or LILAB_34685 or MetaCyc_GJEO_2116_MONOMER or MetaCyc_GJEO_2284_MONOMER or MetaCyc_GJEO_2688_MONOMER or MetaCyc_GJEO_4235_MONOMER or MetaCyc_GJEO_4251_MONOMER or MetaCyc_GJEO_7109_MONOMER or MetaCyc_GJEO_3396_MONOMER or MetaCyc_GJEO_3584_MONOMER or MetaCyc_GJEO_7069_MONOMER

20. (S)-3-hydroxydodecanoyl-CoA:NAD+ oxidoreductase (MNXR2904_i), EC 1.1.1.211, 1.1.1.35
   H(+) + NADH(2-) + 3-oxolauroyl-CoA ⇌ (S)-3-hydroxylauroyl-CoA + NAD(+)  (intracellular)
   Genes: LILAB_11490 or LILAB_33645 or LILAB_34685

21. (S)-3-Hydroxydodecanoyl-CoA hydro-lyase (MNXR1869_i), EC 4.2.1.17, 4.2.1.74
   H2O + trans-dodec-2-enoyl-CoA(4-) ⇌ (S)-3-hydroxylauroyl-CoA  (intracellular)
   Genes: LILAB_11490 or LILAB_17050 or LILAB_17935 or LILAB_21190 or LILAB_34685

22. primary_alcohol:NAD+ oxidoreductase (MNXR5765_i), EC 1.1.1.1, 1.1.1.71
   H(+) + NADH(2-) + aldehyde ⇌ NAD(+) + a primary alcohol  (intracellular)
   Genes: LILAB_06415 or LILAB_10925 or MetaCyc_GJEO_1273_MONOMER or MetaCyc_GJEO_2481_MONOMER or MetaCyc_GJEO_4428_MONOMER or MetaCyc_GJEO_5551_MONOMER or MetaCyc_GJEO_7148_MONOMER

23. (S)-3-Hydroxytetradecanoyl-CoA:NAD+ oxidoreductase (MNXR2905_i), EC 1.1.1.211, 1.1.1.35
   H(+) + NADH(2-) + 3-oxotetradecanoyl-CoA ⇌ (S)-3-hydroxytetradecanoyl-CoA + NAD(+)  (intracellular)
   Genes: LILAB_11490 or LILAB_33645 or LILAB_34685

24. (S)-3-Hydroxytetradecanoyl-CoA hydro-lyase (MNXR1870_i), EC 4.2.1.17, 4.2.1.74
   H2O + trans-tetradec-2-enoyl-CoA ⇌ (S)-3-hydroxytetradecanoyl-CoA  (intracellular)
   Genes: LILAB_11490 or LILAB_17050 or LILAB_17935 or LILAB_21190 or LILAB_34685

25. (S)-3-Hydroxyhexadecanoyl-CoA:NAD+ oxidoreductase (MNXR2906_i), EC 1.1.1.211, 1.1.1.35
   H(+) + NADH(2-) + 3-oxopalmitoyl-CoA(4-) ⇌ NAD(+) + (S)-3-hydroxypalmitoyl-CoA  (intracellular)
   Genes: LILAB_11490 or LILAB_33645 or LILAB_34685

26. (S)-3-Hydroxyhexadecanoyl-CoA hydro-lyase (MNXR1871_i), EC 4.2.1.17, 4.2.1.74
   H2O + (E)-hexadec-2-enoyl-CoA ⇌ (S)-3-hydroxypalmitoyl-CoA  (intracellular)
   Genes: LILAB_11490 or LILAB_17050 or LILAB_17935 or LILAB_21190 or LILAB_34685

27. Aldehyde:NAD+ oxidoreductase (MNXR5569_i), EC 1.2.1.3, 1.2.1.5
   H2O + aldehyde + NAD(+) ⇌ 2 H(+) + NADH(2-) + fatty acid anion  (intracellular)
   Genes: MetaCyc_GJEO_1130_MONOMER or MetaCyc_GJEO_1131_MONOMER or MetaCyc_GJEO_1154_MONOMER or MetaCyc_GJEO_2292_MONOMER or MetaCyc_GJEO_2893_MONOMER or MetaCyc_GJEO_3188_MONOMER or MetaCyc_GJEO_3862_MONOMER or MetaCyc_GJEO_4391_MONOMER or MetaCyc_GJEO_6635_MONOMER

28. Decanoyl-CoA:(acceptor) 2,3-oxidoreductase (MNXR54963_i), EC 1.3.3.6, 1.3.8.7, 1.3.8.8, 1.3.99.-, 1.3.99.13, 1.3.99.3
   H(+) + FADH2 + trans-dec-2-enoyl-CoA ⇌ H(+) + decanoyl-CoA + FAD  (intracellular)
   Genes: LILAB_16665 or LILAB_14395

29. Lauroyl-CoA:(acceptor) 2,3-oxidoreductase (MNXR54964_i), EC 1.3.3.6, 1.3.8.7, 1.3.8.8, 1.3.99.-, 1.3.99.13, 1.3.99.3
   H(+) + lauroyl-CoA(4-) + FAD ⇌ H(+) + FADH2 + trans-dodec-2-enoyl-CoA(4-)  (intracellular)
   Genes: LILAB_16665 or LILAB_14395

30. Tetradecanoyl-CoA:(acceptor) 2,3-oxidoreductase (MNXR54965_i), EC 1.3.3.6, 1.3.8.7, 1.3.8.8, 1.3.8.9, 1.3.99.-, 1.3.99.13, 1.3.99.3
   H(+) + myristoyl-CoA(4-) + FAD ⇌ H(+) + FADH2 + trans-tetradec-2-enoyl-CoA  (intracellular)
   Genes: LILAB_16665 or LILAB_14395

31. cis,cis-3,6-Dodecadienoyl-CoA delta3-cis-delta2-trans-isomerase (MNXR41664_i), EC 5.3.3.8
   trans,cis-Lauro-2,6-dienoyl-CoA ⇌ cis,cis-3,6-Dodecadienoyl-CoA  (intracellular)
   Genes: LILAB_11490 or LILAB_34685

32. Palmitoyl-CoA:oxygen 2-oxidoreductase (MNXR54966_i), EC 1.3.3.6, 1.3.8.7, 1.3.8.8, 1.3.8.9, 1.3.99.-, 1.3.99.13, 1.3.99.3
   H(+) + palmitoyl-CoA + FAD ⇌ H(+) + FADH2 + (E)-hexadec-2-enoyl-CoA  (intracellular)
   Genes: LILAB_16665 or LILAB_14395

33. Palmitate:CoA ligase (AMP-forming) (MNXR2003_i), EC 6.2.1.12, 6.2.1.3
   diphosphate(3-) + AMP + palmitoyl-CoA ⇌ palmitate + CoA + ATP  (intracellular)
   Genes: LILAB_01140 or LILAB_20360 or LILAB_22525 or LILAB_25560 or MetaCyc_GJEO_224_MONOMER or MetaCyc_GJEO_1506_MONOMER or MetaCyc_GJEO_1513_MONOMER or MetaCyc_GJEO_2125_MONOMER or MetaCyc_GJEO_4067_MONOMER or MetaCyc_GJEO_4498_MONOMER or MetaCyc_GJEO_5113_MONOMER